Pathway: Cell cycle - Caulobacter - Rhodopseudomonas sp. P2A-2r
KEGG pathway rhor04112
Organism: Rhodopseudomonas sp. P2A-2r (Prokaryotes > Bacteria > Alphaproteobacteria > Rhodopseudomonas)
Projected from a reference pathway through KEGG orthologs, so not all of it need apply to this organism.
Only part of this genome's gene assignments is listed here.
Class: Cellular Processes > Cell growth and death

Cell cycle progression of Caulobacter crescentus is implemented by an elaborate transcriptional regulatory network. During the life cycle, Caulobacter divides asymmetrically producing two distinct cell types with specialized development programs. The sessile stalked cell immediately initiates a new round of division cycle, whereas the motile swarmer cell remains in the G1 phase for a defined interval before differentiating into the stalked cell and entering into the S phase. The division process is centered around three master regulator proteins, DnaA, GcrA, and CtrA. DnaA and GcrA together drive the synthesis of proteins needed to complete DNA replication. CtrA controls the transcription of a diverse group of genes, which are required for essential morphological, metabolic, and cell cycle events.

Interactions and regulation (reference wiring, genes placed by orthology)
Key: -> activation, -| inhibition, => induced expression, =| repressed expression, --- binding, -+- dissociation, ..> indirect effect, -/- lost interaction, ... state change.
ONR75_21345 [pleC]/ONR75_21755 [pleC] -> ONR75_15085 [pleD] (phosphorylation)
dnaA => ONR75_20330 [dnaB]

Genes
lon (ONR75_16250): (GenBank) endopeptidase La [K01338; EC 3.4.21.53]
ONR75_16240: ATP-dependent Clp protease proteolytic subunit [K01358; EC 3.4.21.92]
dnaA (ONR75_00005): chromosomal replication initiator protein [K02313]
ONR75_20330: replicative DNA helicase [K02314; EC 5.6.2.3]
ONR75_15085: PleD family two-component system response regulator [K02488; EC 2.7.7.65]
murG (ONR75_27715): (GenBank) undecaprenyldiphospho-muramoylpentapeptide beta-N-acetylglucosaminyltransferase [K02563; EC 2.4.1.227]
ftsZ (ONR75_27665): cell division protein FtsZ [K03531]
clpX (ONR75_16245): ATP-dependent Clp protease ATP-binding subunit ClpX [K03544]
ftsW (ONR75_27720): (GenBank) putative lipid II flippase FtsW [K03588; EC 2.4.99.28]
ONR75_21345: HAMP domain-containing histidine kinase [K07716; EC 2.7.13.3]
ONR75_21755: ATP-binding protein [K07716; EC 2.7.13.3]
ONR75_16885: GGDEF domain-containing protein [K13590; EC 2.7.7.65]
